Organism: Homo sapiens
Category: Metabolic

Description
A triglyceride (TG, triacylglycerol, TAG, or triacylglyceride) is an ester derived from glycerol and three fatty acids. Triglycerides are the main constituents of body fat in humans and other animals, as well as vegetable fat. They are also present in the blood to enable the bidirectional transference of adipose fat and blood glucose from the liver, and are a major component of human skin oils. (Wikipedia) De novo biosynthesis of triglycerides is also known as the phosphatidic acid pathway, and it is mainly associated with the liver and adipose tissue. All membrane-localized enzymes are coloured dark green in the image. First, dihydroxyacetone phosphate (or glycerone phosphate) from glycolysis is used by the cytosolic enzyme glycerol-3-phosphate dehydrogenase [NAD(+)] to synthesize sn-glycerol 3-phosphate. Second, the mitochondrial outer membrane enzyme glycerol-3-phosphate acyltransferase esterifies an acyl-group to the sn-1 position of sn-glycerol 3-phosphate to form 1-acyl-sn-glycerol 3-phosphate (lysophosphatidic acid or LPA). The next three steps are localized to the endoplasmic reticulum membrane. The enzyme 1-acyl-sn-glycerol-3-phosphate acyltransferase converts LPA into phosphatidic acid (1,2-diacyl-sn-glycerol 3-phosphate) by esterifying an acyl-group to the sn-2 position of the glycerol backbone. Next, magnesium-dependent phosphatidate phosphatase catalyzes the conversion of phosphatidic acid into diacylglycerol. Last, the enzyme diacylglycerol O-acyltransferase synthesizes triacylglycerol from diacylglycerol and a fatty acyl-CoA.

Steps
1. NADH + Dihydroxyacetone phosphate + Hydrogen Ion => NAD + Glycerol 3-phosphate; catalyst: Glycerol-3-phosphate dehydrogenase [NAD(+)], cytoplasmic (GPD1)
2. Docosanoyl-CoA + Glycerol 3-phosphate => Coenzyme A + LPA(22:0/0:0); catalyst: Glycerol-3-phosphate acyltransferase 1, mitochondrial (GPAM)
3. Gondoyl-CoA + LPA(22:0/0:0) => Coenzyme A + PA(22:0/20:1(11Z)); catalyst: 1-acyl-sn-glycerol-3-phosphate acyltransferase alpha (AGPAT1)
4. Water + PA(22:0/20:1(11Z)) => DG(22:0/20:1(11Z)/0:0) + Phosphate; catalyst: Phosphatidate phosphatase LPIN1 (LPIN1)
5. DG(22:0/20:1(11Z)/0:0) + Erucoyl-CoA => Coenzyme A + TG(22:0/20:1(11Z)/22:1(13Z)); catalyst: Diacylglycerol O-acyltransferase 1 (DGAT1)

Linked pathways
Glycolysis via Dihydroxyacetone phosphate

Proteins
Glycerol-3-phosphate acyltransferase 1, mitochondrial (GPAM, Q9HCL2); Glycerol-3-phosphate dehydrogenase [NAD(+)], cytoplasmic (GPD1, P21695); 1-acyl-sn-glycerol-3-phosphate acyltransferase alpha (AGPAT1, Q99943); Diacylglycerol O-acyltransferase 1 (DGAT1, O75907); Phosphatidate phosphatase LPIN1 (LPIN1, Q14693)

Metabolites
Coenzyme A; DG(22:0/20:1(11Z)/0:0); Dihydroxyacetone phosphate; Docosanoyl-CoA; Erucoyl-CoA; Glycerol 3-phosphate; Gondoyl-CoA; Hydrogen Ion; LPA(22:0/0:0); NAD; NADH; PA(22:0/20:1(11Z)); Phosphate; TG(22:0/20:1(11Z)/22:1(13Z)); Water

References
PMID 18238778, PMID 21873652, PMID 16214399, PMID 8944226, PMID 24549054, PMID 7772607, PMID 14702039, PMID 17974005

Pathway: De Novo Triacylglycerol Biosynthesis TG(22:0/20:1(11Z)/22:1(13Z)) (SMP0019728, PW020603)